One subsystem of Path2Models BMID000000141897, a genome-scale metabolic model of Halogeometricum borinquense (strain ATCC 700274 / DSM 11551 / JCM 10706 / PR3): 10 reactions and 13 genes.
The model assigns no subsystems; reactions are grouped by the KEGG pathway of their KEGG reaction, so a group may be only a fragment of its pathway. Arrows are two-way because the pipeline did not curate directions.

1. R07899, EC 2.3.1.16
   CoA + OPC4-3-ketoacyl-CoA ⇌ acetyl-CoA(4-) + jasmonoyl-CoA  (intracellular)
   Genes: HBOR_RS02475 [Hbor_05140] or MetaCyc_GCNS_514_MONOMER
   KEGG R07899

2. R07902, EC 3.1.2.20, 3.2.1.-
   H2O + jasmonoyl-CoA ⇌ H(+) + CoA + (+)-7-iso-jasmonate  (intracellular)
   Genes: MetaCyc_GCNS_216_MONOMER or MetaCyc_GCNS_831_MONOMER
   KEGG R07902

3. R07895, EC 2.3.1.16
   CoA + OPC6-3-ketoacyl-CoA ⇌ acetyl-CoA(4-) + OPC4-CoA  (intracellular)
   Genes: HBOR_RS02475 [Hbor_05140] or MetaCyc_GCNS_514_MONOMER
   KEGG R07895

4. R07891, EC 2.3.1.16
   CoA + OPC8-3-ketoacyl-CoA ⇌ acetyl-CoA(4-) + OPC6-CoA  (intracellular)
   Genes: HBOR_RS02475 [Hbor_05140] or MetaCyc_GCNS_514_MONOMER
   KEGG R07891

5. R07897, EC 4.2.1.17, 4.2.1.74
   H2O + OPC4-trans-2-enoyl-CoA ⇌ OPC4-3-hydroxyacyl-CoA  (intracellular)
   Genes: MetaCyc_GCNS_3813_MONOMER or MetaCyc_GCNS_3618_MONOMER or MetaCyc_GCNS_487_MONOMER or MetaCyc_GCNS_3831_MONOMER or MetaCyc_GCNS_1770_MONOMER or MetaCyc_GCNS_1847_MONOMER
   KEGG R07897

6. R07898, EC 1.1.1.211, 1.1.1.35
   H(+) + NADH(2-) + OPC4-3-ketoacyl-CoA ⇌ OPC4-3-hydroxyacyl-CoA + NAD(+)  (intracellular)
   Genes: MetaCyc_GCNS_3546_MONOMER or MetaCyc_GCNS_3830_MONOMER or MetaCyc_GCNS_1293_MONOMER
   KEGG R07898

7. R07894, EC 1.1.1.211, 1.1.1.35
   H(+) + NADH(2-) + OPC6-3-ketoacyl-CoA ⇌ OPC6-3-hydroxyacyl-CoA + NAD(+)  (intracellular)
   Genes: MetaCyc_GCNS_3546_MONOMER or MetaCyc_GCNS_3830_MONOMER or MetaCyc_GCNS_1293_MONOMER
   KEGG R07894

8. R07893, EC 4.2.1.17, 4.2.1.74
   H2O + OPC6-trans-2-enoyl-CoA ⇌ OPC6-3-hydroxyacyl-CoA  (intracellular)
   Genes: MetaCyc_GCNS_3813_MONOMER or MetaCyc_GCNS_3618_MONOMER or MetaCyc_GCNS_487_MONOMER or MetaCyc_GCNS_3831_MONOMER or MetaCyc_GCNS_1770_MONOMER or MetaCyc_GCNS_1847_MONOMER
   KEGG R07893

9. R07890, EC 1.1.1.211, 1.1.1.35
   H(+) + NADH(2-) + OPC8-3-ketoacyl-CoA ⇌ OPC8-3-hydroxyacyl-CoA + NAD(+)  (intracellular)
   Genes: MetaCyc_GCNS_3546_MONOMER or MetaCyc_GCNS_3830_MONOMER or MetaCyc_GCNS_1293_MONOMER
   KEGG R07890

10. R07889, EC 4.2.1.17, 4.2.1.74
   H2O + OPC8-trans-2-enoyl-CoA ⇌ OPC8-3-hydroxyacyl-CoA  (intracellular)
   Genes: MetaCyc_GCNS_3813_MONOMER or MetaCyc_GCNS_3618_MONOMER or MetaCyc_GCNS_487_MONOMER or MetaCyc_GCNS_3831_MONOMER or MetaCyc_GCNS_1770_MONOMER or MetaCyc_GCNS_1847_MONOMER
   KEGG R07889

Subsystem: alpha-Linolenic acid metabolism